# Cardiolipin Biosynthesis CL(14:0/18:1(9Z)/20:3(11Z,14Z,17Z)/18:2(9Z,12Z)) (SMP0220974)

Organism: Homo sapiens
Category: Metabolite Pathway / Metabolic

## Summary
Cardiolipin (CL) is an important component of the inner mitochondrial membrane where it constitutes about 20% of the total lipid composition. It is essential for the optimal function of numerous enzymes that are involved in mitochondrial energy metabolism (Wikipedia). Cardiolipin biosynthesis occurs mainly in the mitochondria, but there also exists an alternative synthesis route for CDP-diacylglycerol that takes place in the endoplasmic reticulum. This second route may supplement this pathway. All membrane-localized enzymes are coloured dark green in the image. First, dihydroxyacetone phosphate (or glycerone phosphate) from glycolysis is used by the cytosolic enzyme glycerol-3-phosphate dehydrogenase [NAD(+)] to synthesize sn-glycerol 3-phosphate. Second, the mitochondrial outer membrane enzyme glycerol-3-phosphate acyltransferase esterifies an acyl-group to the sn-1 position of sn-glycerol 3-phosphate to form 1-acyl-sn-glycerol 3-phosphate (lysophosphatidic acid or LPA). Third, the enzyme 1-acyl-sn-glycerol-3-phosphate acyltransferase converts LPA into phosphatidic acid (PA or 1,2-diacyl-sn-glycerol 3-phosphate) by esterifying an acyl-group to the sn-2 position of the glycerol backbone. PA is then transferred to the inner mitochondrial membrane to continue cardiolipin synthesis. Fourth, magnesium-dependent phosphatidate cytidylyltransferase catalyzes the conversion of PA into CDP-diacylglycerol. Fifth, CDP-diacylglycerol--glycerol-3-phosphate 3-phosphatidyltransferase synthesizes phosphatidylglycerophosphate (PGP). Sixth, phosphatidylglycerophosphatase and protein-tyrosine phosphatase dephosphorylates PGP to form phosphatidylglycerol (PG). Last, cardiolipin synthase catalyzes the synthesis of cardiolipin by transferring a phosphatidyl group from a second CDP-diacylglycerol to PG. It requires a divalent metal cation cofactor.

## Proteins
Glycerol-3-phosphate dehydrogenase [NAD(+)], cytoplasmic (GPD1, P21695); 1-Acyl-sn-glycerol-3-phosphate acyltransferase epsilon (AGPAT5, Q9NUQ2); Phosphatidate cytidylyltransferase 2 (CDS2, O95674); CDP-diacylglycerol--glycerol-3-phosphate 3-phosphatidyltransferase, mitochondrial (PGS1, Q32NB8); Phosphatidylglycerophosphatase and protein-tyrosine phosphatase 1 (PTPMT1, Q8WUK0); Cardiolipin synthase (CRLS1, Q9UJA2); Glycerol-3-phosphate acyltransferase

## Genes in the diagram
GPAM

## Metabolites
CDP-DG(14:0/18:1(9Z)); Coenzyme A; Cytidine monophosphate; Cytidine triphosphate; Dihydroxyacetone phosphate; Glycerol 3-phosphate; Hydrogen Ion; LysoPA(14:0/0:0); NAD; NADH; Oleoyl-CoA; PA(14:0/18:1(9Z)); PG(16:0/16:0); PGP(14:0/18:1(9Z)); Phosphate; Pyrophosphate; Tetradecanoyl-CoA ; Water

## Reactions among these elements
1. Dihydroxyacetone phosphate + NADH => Glycerol 3-phosphate + NAD; enzyme: Glycerol-3-phosphate dehydrogenase [NAD(+)], cytoplasmic (GPD1)
2. CDP-DG(14:0/18:1(9Z)) + Glycerol 3-phosphate => PGP(14:0/18:1(9Z)) + Cytidine monophosphate; enzyme: CDP-diacylglycerol--glycerol-3-phosphate 3-phosphatidyltransferase, mitochondrial
3. Tetradecanoyl-CoA  + Glycerol 3-phosphate => Coenzyme A + LysoPA(14:0/0:0); enzyme: Glycerol-3-phosphate acyltransferase (GPAM), glycerol-3-phosphate acyltransferase
4. LysoPA(14:0/0:0) + Oleoyl-CoA => Coenzyme A + PA(14:0/18:1(9Z)); enzyme: 1-Acyl-sn-glycerol-3-phosphate acyltransferase epsilon

## References
PMID 16678169, PMID 21173190, PMID 22409430, PMID 18238778, PMID 24549054, PMID 7772607, PMID 14702039, PMID 17974005